pyrimidine deoxyribonucleotides biosynthesis from CTP in an organism or community that the file does not name
Subsystem of bin_016 (David-Lee86/min-com-choc), a genome-scale metabolic model of an organism or community that the file does not name. It holds 8 reactions and 14 genes.

1. CTP diphosphohydrolase (RXN-12195)
   H2O + CTP → H+ + phosphate + CDP  (cytosol)

2. CDPREDUCT-RXN
   CDP + a reduced thioredoxin → dCDP + an oxidized thioredoxin + H2O  (cytosol)
   Genes: (bin_016_contig35_39942_41438_+) or (bin_016_contig53_69906_70175_-) or (bin_016_contig53_67000_67974_-) or (bin_016_contig53_67995_68684_-) or (bin_016_contig35_42520_42984_+) or (bin_016_contig35_42059_42523_+) or (bin_016_contig53_68704_69612_-) or (bin_016_contig53_69671_69877_-) or (bin_016_contig35_41450_41953_+) or (bin_016_contig35_42999_43949_+)

3. ATP:nucleoside-diphosphate phosphatransferase (DCDPKIN-RXN)
   ATP + dCDP → ADP + dCTP  (cytosol)

4. dCDP nucleotidohydrolase (RXN-14187)
   dCDP + H2O → dCMP + phosphate + H+  (cytosol)

5. dCMP aminohydrolase (DCMP-DEAMINASE-RXN)
   H+ + dCMP + H2O → ammonium + dUMP  (cytosol)
   Genes: bin_016_contig64_22690_23172_+

6. 5,10-Methylenetetrahydrofolate:dUMP C-methyltransferase (THYMIDYLATESYN-RXN)
   a 5,10-methylenetetrahydrofolate + dUMP → dTMP + a 7,8-dihydrofolate  (cytosol)
   Genes: (bin_016_contig38_21813_22409_+) or (bin_016_contig38_21448_21849_+)

7. ATP:dTMP phosphotransferase (DTMPKI-RXN)
   ATP + dTMP → ADP + dTDP  (cytosol)
   Genes: bin_016_contig53_75094_75732_+

8. ATP:nucleoside-diphosphate phosphatransferase (DTDPKIN-RXN)
   ATP + dTDP → ADP + dTTP  (cytosol)